Riboflavin metabolism in an organism or community that the file does not name
Subsystem of ixeh674 (xw685813-arch/ecixeh674), a genome-scale metabolic model of an organism or community that the file does not name. It holds 10 reactions and 16 genes.
The model file names no subsystems; reactions are grouped by the subsystem or pathway that their identifiers have in BiGG, VMH, KEGG or MetaCyc, so a group may be only a fragment of its pathway.

- D-Ribulose5-phosphate → Formate + H+ + 3-4-dihydroxy-2-butanone4-phosphate in the cytosol. D-ribulose 5-phosphate formate-lyase (L-3,4-dihydroxybutan-2-one 4-phosphate-forming) (EC 4.1.99.12), encoded by Ethha_0635. Rhea 18460, 18458; KEGG R07281; MetaNetX MNXR97178.
- 4--1-D-Ribitylamino-5-aminouracil + 3-4-dihydroxy-2-butanone4-phosphate → 2 H2O + Phosphate + H+ + 6-7-Dimethyl-8--1-D-ribityllumazine in the cytosol. 5-amino-6-(D-ribitylamino)uracil butanedionetransferase (EC 2.5.1.78), encoded by Ethha_0634. Rhea 26155; KEGG R04457; MetaNetX MNXR97501.
- H+ + 2 6-7-Dimethyl-8--1-D-ribityllumazine → Riboflavin + 4--1-D-Ribitylamino-5-aminouracil in the cytosol. 6,7-Dimethyl-8-(1-D-ribityl)lumazine:6,7-dimethyl-8-(1-D-ribityl)lumazine 2,3-butanediyltransferase (EC 2.5.1.9), encoded by Ethha_0636. Rhea 20775, 20773; KEGG R00066; MetaNetX MNXR103430.
- ATP + Riboflavin ⇌ ADP + FMN + H+ in the cytosol. ATP:riboflavin 5'-phosphotransferase (EC 2.7.1.26), encoded by Ethha_2779. Rhea 14360, 14358; KEGG R00549; MetaNetX MNXR103429.
- ATP + FMN → PPi + FAD in the cytosol. ATP:FMN adenylyltransferase (EC 2.7.7.2), encoded by Ethha_2779. Rhea 17240, 17238; KEGG R00161; MetaNetX MNXR95501.
- 3 H2O + GTP → PPi + Formate + 3 H+ + 2,5-Diamino-6-(5'-phosphoribosylamino)-4-pyrimidineone in the cytosol. GTP 7,8-8,9-dihydrolase (diphosphate-forming) (EC 3.5.4.25), encoded by Ethha_0635. Rhea 23707, 23705; KEGG R00425; MetaNetX MNXR100455, MNXR141834.
- H2O + H+ + 2,5-Diamino-6-(5'-phosphoribosylamino)-4-pyrimidineone → NH3 + 5-Amino-6--5-phosphoribosylaminouracil in the cytosol. 2,5-Diamino-6-hydroxy-4-(5-phosphoribosylamino)-pyrimidine 2-aminohydrolase (EC 3.5.4.26), encoded by Ethha_0637. Rhea 21869, 21871; KEGG R03459; MetaNetX MNXR97435, MNXR141996.
- NADP + 5-Amino-6--5-phosphoribitylaminouracil ⇌ NADPH + H+ + 5-Amino-6--5-phosphoribosylaminouracil in the cytosol. 5-amino-6-(5-phosphoribitylamino)uracil:NADP+ 1'-oxidoreductase (EC 1.1.1.193), encoded by Ethha_0637. Rhea 17848, 17847; KEGG R03458; MetaNetX MNXR95898.
- H2O + H+ + 2,5-diamino-6-ribitylamino-4(3H)-pyrimidinone 5'-phosphate → NH3 + 5-Amino-6--5-phosphoribitylaminouracil in the cytosol. 2,5-diamino-6-ribitylamino-4(3H)-pyrimidinone 5'-phosphate deaminase (EC 3.5.4.-), encoded by Ethha_0637. KEGG R09377; MetaNetX MNXR142381, MNXR112805.
- H2O + 5-Amino-6--5-phosphoribitylaminouracil → Phosphate + 4--1-D-Ribitylamino-5-aminouracil in the cytosol. pyrimidine phosphatase (EC 3.1.3.-, 3.1.3.104), encoded by Ethha_0704 or Ethha_0813 or Ethha_2031 or Ethha_0837 or Ethha_1079 or Ethha_1340 or Ethha_1482 or Ethha_0422 or Ethha_0433 or Ethha_0564 or Ethha_0683.